Pathway: Ribosome - Bacillus sp. FJAT-18017
KEGG pathway bacf03010
Organism: Bacillus sp. FJAT-18017 (Prokaryotes > Bacteria > Bacilli > Bacillus)
Genes are placed on KEGG's reference pathway by orthology. The organism may not use every step.
Only part of this genome's gene assignments is listed here.
Class: Genetic Information Processing > Translation

## Genes
* AM500_00450: 16S ribosomal RNA [K01977]
* AM500_00175: 50S ribosomal protein L24 [K02895]
* AM500_00600: 50S ribosomal protein L25 [K02897]
* rpmF (AM500_15815): large subunit ribosomal protein L32 [K02911]
* rpmI (AM500_07985): large subunit ribosomal protein L35 [K02916]
* rpmJ (AM500_00115): large subunit ribosomal protein L36 [K02919]
* rplL (AM500_00280): large subunit ribosomal protein L7/L12 [K02935]
* rpsN (AM500_00165): small subunit ribosomal protein S14 [K02954]
* rpsP (AM500_15330): small subunit ribosomal protein S16 [K02959]
* AM500_08960: 30S ribosomal protein S21 [K02970]
* AM500_07655: 30S ribosomal protein S4 [K02986]
